One subsystem of Generic genome-scale metabolic model of Homo sapiens (QuantitativeBiology/ai-hackathon-humangem), a genome-scale metabolic model of Homo sapiens: 4 reactions and 1 gene.

reaction | equation | compartment | EC | gene rule | PMID
MAR20106 | 4-hydroxybenzoate + all-trans-decaprenyl-diphosphate => 3-decaprenyl-4-hydroxybenzoate + PPi | cytosol | 2.5.1.39 | UBIAD1 | -
MAR20107 | 4-hydroxybenzoate + all-trans-decaprenyl-diphosphate => 3-decaprenyl-4-hydroxybenzoate + PPi | endoplasmic reticulum | 2.5.1.39 | UBIAD1 | -
MAR20108 | 4-hydroxybenzoate + all-trans-decaprenyl-diphosphate => 3-decaprenyl-4-hydroxybenzoate + PPi | Golgi apparatus | 2.5.1.39 | UBIAD1 | -
MAR20109 | 4-hydroxybenzoate + all-trans-decaprenyl-diphosphate => 3-decaprenyl-4-hydroxybenzoate + PPi | nucleus | 2.5.1.39 | UBIAD1 | -

Subsystem: Ubiquinone and other terpenoid-quinone biosynthesis